AGORA2 Mycobacterium abscessus M139: Transport, extracellular
Organism: Mycobacterium abscessus M139
135 reactions and 94 genes.
Reactions are grouped by the subsystem they have in other AGORA2 strains.

1. 1,2 diacylglycerol transport (extracellular to cytoplasm, n-C18:0) (12DGR180ti)
   1,2-Diacyl-sn-glycerol (dioctadecanoyl, n-C18:0) [extracellular] => 1,2-Diacyl-sn-glycerol (dioctadecanoyl, n-C18:0) [cytoplasm]

2. 5-aminosalicylic acid permease (5ASAp)
   5-Aminosalicylic Acid (Mesalamine) [extracellular] <=> 5-Aminosalicylic Acid (Mesalamine) [cytoplasm]

3. Transport of 4-Aminobutyrate  via Proton Symport, Reversible (ABUTt2r)
   4-Aminobutanoate [extracellular] + H+ [extracellular] <=> 4-Aminobutanoate [cytoplasm] + H+ [cytoplasm]
   Genes: Y1C_RS0118410

4. N-Acetyl-5-Aminosalicylic Acid permease (AC5ASAp)
   N-Acetyl-5-Aminosalicylic Acid [cytoplasm] <=> N-Acetyl-5-Aminosalicylic Acid [extracellular]

5. N-Acetylisoniazid permease (ACISNZDp)
   N-Acetylisoniazid [cytoplasm] <=> N-Acetylisoniazid [extracellular]

6. acetate transporter (ACtr)
   Acetate [extracellular] <=> Acetate [cytoplasm]

7. Adenosine Transport Cnt3 (ADNCNT3tc)
   Adenosine [extracellular] + H+ [extracellular] <=> Adenosine [cytoplasm] + H+ [cytoplasm]
   Genes: Y1C_RS0117055

8. Adenosylcobalamin transport via ABC system (ADOCBLabc)
   Adenosylcobalamin [extracellular] + ATP [cytoplasm] + H2O [cytoplasm] => Adenosylcobalamin [cytoplasm] + ADP [cytoplasm] + H+ [cytoplasm] + phosphate [cytoplasm]
   Genes: 1175632.3.2726_54.peg

9. L-alanyl-L-aspartate transport via ABC system (ALAASPabc)
   L-alanyl-L-aspartate [extracellular] + ATP [cytoplasm] + H2O [cytoplasm] => ADP [cytoplasm] + L-alanyl-L-aspartate [cytoplasm] + H+ [cytoplasm] + phosphate [cytoplasm]
   Genes: Y1C_RS0113285 or Y1C_RS0120165 or Y1C_RS0104220 or Y1C_RS0103495

10. L-alanyl-L-glutamine transport via ABC system (ALAGLNabc)
   L-alanyl-L-glutamine [extracellular] + ATP [cytoplasm] + H2O [cytoplasm] => ADP [cytoplasm] + L-alanyl-L-glutamine [cytoplasm] + H+ [cytoplasm] + phosphate [cytoplasm]
   Genes: Y1C_RS0113285 or Y1C_RS0120165 or Y1C_RS0103495 or Y1C_RS0104220

11. L-alanyl-L-glutamate transport via ABC system (ALAGLUabc)
   L-alanyl-L-glutamate [extracellular] + ATP [cytoplasm] + H2O [cytoplasm] => ADP [cytoplasm] + L-alanyl-L-glutamate [cytoplasm] + H+ [cytoplasm] + phosphate [cytoplasm]
   Genes: Y1C_RS0113285 or Y1C_RS0120165 or Y1C_RS0103495 or Y1C_RS0104220

12. L-alanylglycine transport via ABC system (ALAGLYabc)
   L-alanylglycine [extracellular] + ATP [cytoplasm] + H2O [cytoplasm] => ADP [cytoplasm] + L-alanylglycine [cytoplasm] + H+ [cytoplasm] + phosphate [cytoplasm]
   Genes: Y1C_RS0113285 or Y1C_RS0120165 or Y1C_RS0104220 or Y1C_RS0103495

13. L-alanyl-L-histidine transport via ABC system (ALAHISabc)
   L-alanyl-L-histidine [extracellular] + ATP [cytoplasm] + H2O [cytoplasm] => ADP [cytoplasm] + L-alanyl-L-histidine [cytoplasm] + H+ [cytoplasm] + phosphate [cytoplasm]
   Genes: Y1C_RS0113285 or Y1C_RS0120165 or Y1C_RS0104220 or Y1C_RS0103495

14. L-alanyl-L-leucine transport via ABC system (ALALEUabc)
   L-alanyl-L-leucine [extracellular] + ATP [cytoplasm] + H2O [cytoplasm] => ADP [cytoplasm] + L-alanyl-L-leucine [cytoplasm] + H+ [cytoplasm] + phosphate [cytoplasm]
   Genes: Y1C_RS0113285 or Y1C_RS0120165 or Y1C_RS0104220 or Y1C_RS0103495

15. Transport of Alanine via Pat4 (ALAPAT4te)
   L-alanine [extracellular] <=> L-alanine [cytoplasm]
   Genes: 1175632.3.646.peg or 1175632.3.1221.peg

16. L-alanyl-L-threonine transport via ABC system (ALATHRabc)
   L-alanyl-L-threonine [extracellular] + ATP [cytoplasm] + H2O [cytoplasm] => ADP [cytoplasm] + L-alanyl-L-threonine [cytoplasm] + H+ [cytoplasm] + phosphate [cytoplasm]
   Genes: Y1C_RS0113285 or Y1C_RS0120165 or Y1C_RS0104220 or Y1C_RS0103495

17. Allatoin transport in via proton symport (ALLTNt2r)
   Allantoin [extracellular] + H+ [extracellular] <=> Allantoin [cytoplasm] + H+ [cytoplasm]
   Genes: Y1C_RS0101100 or Y1C_RS0104550

18. L-arabinose transport via ABC system (ARBabc), EC 3.6.3.17
   L-arabinose [extracellular] + ATP [cytoplasm] + H2O [cytoplasm] => ADP [cytoplasm] + L-arabinose [cytoplasm] + H+ [cytoplasm] + phosphate [cytoplasm]
   Genes: unknown genes and Y1C_RS0109935

19. butanesulfonate transport via ABC system (BUTSO3abc)
   ATP [cytoplasm] + butanesulfonate [extracellular] + H2O [cytoplasm] => ADP [cytoplasm] + butanesulfonate [cytoplasm] + H+ [cytoplasm] + phosphate [cytoplasm]
   Genes: Y1C_RS0107910 and Y1C_RS0107920 and (Y1C_RS0111650 or Y1C_RS0107915)

20. Benzamide transport via proton symport (BZAMt2r)
   Benzamide [extracellular] + H+ [extracellular] <=> Benzamide [cytoplasm] + H+ [cytoplasm]

21. beta-glucuronidase reaction product export Benzoate (BZte)
   benzoate [cytoplasm] => benzoate [extracellular]

22. Calcium transport via proton antiport, irreversible (CAt4i)
   calcium(2+) [extracellular] + H+ [cytoplasm] => calcium(2+) [cytoplasm] + H+ [extracellular]

23. Cob(1)alamin transport via ABC system (CBL1abc), EC 3.6.3.33
   ATP [cytoplasm] + Cob(I)alamin [extracellular] + H2O [cytoplasm] => ADP [cytoplasm] + Cob(I)alamin [cytoplasm] + H+ [cytoplasm] + phosphate [cytoplasm]
   Genes: unknown gene and Y1C_RS0113605 and Y1C_RS0113600 and unknown gene

24. Cob(II)alamin transport via ABC system (CBL2abc)
   ATP [cytoplasm] + Cob(II)alamin [extracellular] + H2O [cytoplasm] => ADP [cytoplasm] + Cob(II)alamin [cytoplasm] + H+ [cytoplasm] + phosphate [cytoplasm]
   Genes: Y1C_RS0113600 and Y1C_RS0113605 and unknown gene

25. cadmium transport out via ABC system (CD2abc1), EC 3.6.3.3, 3.6.3.46
   ATP [cytoplasm] + Cadmium [cytoplasm] + H2O [cytoplasm] => ADP [cytoplasm] + Cadmium [extracellular] + H+ [cytoplasm] + phosphate [cytoplasm]
   Genes: Y1C_RS0107325 or Y1C_RS0103830 or Y1C_RS0114040

26. cadmium transport out via antiport, reversible (CD2t6r)
   Cadmium [cytoplasm] + H+ [extracellular] + potassium [extracellular] <=> Cadmium [extracellular] + H+ [cytoplasm] + potassium [cytoplasm]
   Genes: Y1C_RS0119515 or Y1C_RS0105615

27. potassium transport via uniport reversible (facilitated diffusion) (Kt1r)
   potassium [extracellular] <=> potassium [cytoplasm]

28. potassium proton antiporter irreversible (Kt3)
   H+ [extracellular] + potassium [cytoplasm] => H+ [cytoplasm] + potassium [extracellular]
   Genes: Y1C_RS0117695 or Y1C_RS0114715 or Y1C_RS0114710

29. H+/K+ Gastric/Non-Gastric P-ATPase And ABC ATPase (HKt), EC 3.6.3.10, 3.6.3.12
   ATP [cytoplasm] + H2O [cytoplasm] + potassium [extracellular] => ADP [cytoplasm] + H+ [extracellular] + potassium [cytoplasm] + phosphate [cytoplasm]
   Genes: Y1C_RS0100210 or Y1C_RS0100215 or Y1C_RS0100205

30. Zinc transport out via antiport (ZN2t4)
   H+ [extracellular] + potassium [extracellular] + Zinc [cytoplasm] <=> H+ [cytoplasm] + potassium [cytoplasm] + Zinc [extracellular]
   Genes: Y1C_RS0119515 or Y1C_RS0105615

31. zinc transport via ABC system (ZNabc), EC 3.6.3.5
   ATP [cytoplasm] + H2O [cytoplasm] + Zinc [extracellular] => ADP [cytoplasm] + H+ [cytoplasm] + phosphate [cytoplasm] + Zinc [cytoplasm]
   Genes: Y1C_RS0107420 and Y1C_RS0107410 and Y1C_RS0107415

32. L-cysteinylglycine transport via ABC system (CGLYabc)
   ATP [cytoplasm] + L-cysteinylglycine [extracellular] + H2O [cytoplasm] => ADP [cytoplasm] + L-cysteinylglycine [cytoplasm] + H+ [cytoplasm] + phosphate [cytoplasm]
   Genes: Y1C_RS0113285 or Y1C_RS0120165 or Y1C_RS0103495 or Y1C_RS0104220

33. CO2 Transporter via Diffusion (CO2t)
   CO2 [extracellular] <=> CO2 [cytoplasm]

34. cobalt transport in/out via permease (no H+) (COBALTt5)
   Co2+ [cytoplasm] <=> Co2+ [extracellular]
   Genes: Y1C_RS0123285

35. cytosine transport in via proton symport (CSNt2)
   cytosine [extracellular] + H+ [extracellular] => cytosine [cytoplasm] + H+ [cytoplasm]
   Genes: Y1C_RS0104550 or Y1C_RS0101100

36. Cytidine Transport in via Proton Symport, Reversible (CYTDt2r)
   Cytidine [extracellular] + H+ [extracellular] <=> Cytidine [cytoplasm] + H+ [cytoplasm]
   Genes: Y1C_RS0117055

37. deoxyadenosine transport in via proton symport reversible (DADNt2r)
   2-deoxyadenosine [extracellular] + H+ [extracellular] <=> 2-deoxyadenosine [cytoplasm] + H+ [cytoplasm]
   Genes: Y1C_RS0117055 and unknown gene

38. D-Alanine Transport via Proton Symport (DALAt2r)
   D-alanine [extracellular] + H+ [extracellular] <=> D-alanine [cytoplasm] + H+ [cytoplasm]
   Genes: Y1C_RS0103225 or (Y1C_RS0103225 and unknown gene)

39. deoxycytidine transport in via proton symport reversible (DCYTt2r)
   Deoxycytidine [extracellular] + H+ [extracellular] <=> Deoxycytidine [cytoplasm] + H+ [cytoplasm]
   Genes: Y1C_RS0117055

40. Gemcitabine (2,2-difluorodeoxycytidine) Purine nucleoside ABC transporter (DFDCYTDabc)
   ATP [cytoplasm] + Gemcitabine [extracellular] + H2O [cytoplasm] => ADP [cytoplasm] + Gemcitabine [cytoplasm] + H+ [cytoplasm] + phosphate [cytoplasm]

41. 2,2-Difluorodeoxyuridine export (DFDURIte)
   2,2-Difluorodeoxyuridine [cytoplasm] => 2,2-Difluorodeoxyuridine [extracellular]

42. deoxyguanosine transport in via proton symport (DGSNt2)
   Deoxyguanosine [extracellular] + H+ [extracellular] => Deoxyguanosine [cytoplasm] + H+ [cytoplasm]
   Genes: Y1C_RS0117055

43. 2,3-dihydroxicinnamic acid transport in via proton symport reversible (DHCINNMt2r)
   2,3-dihydroxicinnamic acid [extracellular] + H+ [extracellular] <=> 2,3-dihydroxicinnamic acid [cytoplasm] + H+ [cytoplasm]

44. 3-(2,3-Dihydroxyphenyl)propanoate transport in via proton symport reversible (DHPPPNt2r)
   3-(2,3-Dihydroxyphenyl)propanoate [extracellular] + H+ [extracellular] <=> 3-(2,3-Dihydroxyphenyl)propanoate [cytoplasm] + H+ [cytoplasm]

45. deoxyinosine transport in via proton symport (DINSt2)
   Deoxyinosine [extracellular] + H+ [extracellular] => Deoxyinosine [cytoplasm] + H+ [cytoplasm]
   Genes: Y1C_RS0117055

46. d_Serine transport via proton symport (DSERt2r)
   H+ [extracellular] + D-serine [extracellular] <=> H+ [cytoplasm] + D-serine [cytoplasm]
   Genes: Y1C_RS0103225

47. deoxyuridine transport in via proton symport (DURIt2)
   Deoxyuridine [extracellular] + H+ [extracellular] => Deoxyuridine [cytoplasm] + H+ [cytoplasm]
   Genes: Y1C_RS0117055

48. Ethanolamine transport in via proton symport (ETHAt2)
   Ethanolamine [extracellular] + H+ [extracellular] => Ethanolamine [cytoplasm] + H+ [cytoplasm]
   Genes: Y1C_RS0104670 or Y1C_RS0103040

49. ethanesulfonate transport via ABC system (ETHSO3abc)
   ATP [cytoplasm] + ethanesulfonate [extracellular] + H2O [cytoplasm] => ADP [cytoplasm] + ethanesulfonate [cytoplasm] + H+ [cytoplasm] + phosphate [cytoplasm]
   Genes: (Y1C_RS0111650 or Y1C_RS0107915) and Y1C_RS0107920 and Y1C_RS0107910

50. iron (II) transport via ABC system (FE2abc)
   ATP [cytoplasm] + Fe2+ [extracellular] + H2O [cytoplasm] => ADP [cytoplasm] + Fe2+ [cytoplasm] + H+ [cytoplasm] + phosphate [cytoplasm]

51. iron (III) transport via ABC system (FE3abc), EC 3.6.3.30
   ATP [cytoplasm] + Fe3+ [extracellular] + H2O [cytoplasm] => ADP [cytoplasm] + Fe3+ [cytoplasm] + H+ [cytoplasm] + phosphate [cytoplasm]

52. iron III transport (FE3t4)
   Fe3+ [extracellular] => Fe3+ [cytoplasm]
   Genes: (Y1C_RS0122815 or Y1C_RS0122820) and Y1C_RS0122810

53. iron (III) dicitrate transport via ABC system (FEDCabc)
   ATP [cytoplasm] + 2 Citrate [extracellular] + Fe3+ [extracellular] + H2O [cytoplasm] => ADP [cytoplasm] + 2 Citrate [cytoplasm] + Fe3+ [cytoplasm] + H+ [cytoplasm] + phosphate [cytoplasm]
   Genes: Y1C_RS0100885

54. Glycoaldehydye reversible transport (GCALDt)
   glycolaldehyde [extracellular] <=> glycolaldehyde [cytoplasm]

55. D-glucose transport via ABC system (GLCabc), EC 3.6.3.17
   ATP [cytoplasm] + D-glucose [extracellular] + H2O [cytoplasm] => ADP [cytoplasm] + D-glucose [cytoplasm] + H+ [cytoplasm] + phosphate [cytoplasm]
   Genes: Y1C_RS0109935 and unknown genes

56. D-glucose transport in via proton symport (GLCt2)
   D-glucose [extracellular] + H+ [extracellular] => D-glucose [cytoplasm] + H+ [cytoplasm]
   Genes: Y1C_RS0105555 or Y1C_RS0113425

57. Glycyl-L-asparagine transport via ABC system (GLYASNabc)
   ATP [cytoplasm] + Glycyl-L-asparagine [extracellular] + H2O [cytoplasm] => ADP [cytoplasm] + Glycyl-L-asparagine [cytoplasm] + H+ [cytoplasm] + phosphate [cytoplasm]
   Genes: Y1C_RS0113285 or Y1C_RS0104220 or Y1C_RS0103495 or Y1C_RS0120165

58. Glycyl-L-aspartate transport via ABC system (GLYASPabc)
   ATP [cytoplasm] + Glycyl-L-aspartate [extracellular] + H2O [cytoplasm] => ADP [cytoplasm] + Glycyl-L-aspartate [cytoplasm] + H+ [cytoplasm] + phosphate [cytoplasm]
   Genes: Y1C_RS0113285 or Y1C_RS0103495 or Y1C_RS0104220 or Y1C_RS0120165

59. Glycine betaine transport via ABC system (GLYBabc)
   ATP [cytoplasm] + glycine betaine [extracellular] + H2O [cytoplasm] => ADP [cytoplasm] + glycine betaine [cytoplasm] + H+ [cytoplasm] + phosphate [cytoplasm]
   Genes: Y1C_RS0119940 or Y1C_RS0122470 or Y1C_RS0119930 or Y1C_RS0119935 or Y1C_RS0119950

60. Gly-Cys ABC transporter (GLYCYSabc)
   ATP [cytoplasm] + Gly-Cys [extracellular] + H2O [cytoplasm] => ADP [cytoplasm] + Gly-Cys [cytoplasm] + H+ [cytoplasm] + phosphate [cytoplasm]
   Genes: Y1C_RS0113285 or Y1C_RS0120165 or Y1C_RS0103495 or Y1C_RS0104220

61. Glycerol Transport via Channel (GLYCt)
   Glycerol [cytoplasm] <=> Glycerol [extracellular]
   Genes: Y1C_RS0120420

62. Glycyl-L-glutamine transport via ABC system (GLYGLNabc)
   ATP [cytoplasm] + Glycyl-L-glutamine [extracellular] + H2O [cytoplasm] => ADP [cytoplasm] + Glycyl-L-glutamine [cytoplasm] + H+ [cytoplasm] + phosphate [cytoplasm]
   Genes: Y1C_RS0113285 or Y1C_RS0120165 or Y1C_RS0104220 or Y1C_RS0103495

63. Glycyl-L-glutamate transport via ABC system (GLYGLUabc)
   ATP [cytoplasm] + Glycyl-L-glutamate [extracellular] + H2O [cytoplasm] => ADP [cytoplasm] + Glycyl-L-glutamate [cytoplasm] + H+ [cytoplasm] + phosphate [cytoplasm]
   Genes: Y1C_RS0113285 or Y1C_RS0120165 or Y1C_RS0104220 or Y1C_RS0103495

64. Transport of Glycylleucine by the Apical Pept1 Amino Acid Transporters (GLYLEUPEPT1tc)
   Glycylleucine [extracellular] + H+ [extracellular] => Glycylleucine [cytoplasm] + H+ [cytoplasm]
   Genes: Y1C_RS0113285 or Y1C_RS0103495 or Y1C_RS0104220 or Y1C_RS0120165

65. Glycyl-L-methionine transport via ABC system (GLYMETabc)
   ATP [cytoplasm] + Glycyl-L-methionine [extracellular] + H2O [cytoplasm] => ADP [cytoplasm] + Glycyl-L-methionine [cytoplasm] + H+ [cytoplasm] + phosphate [cytoplasm]
   Genes: Y1C_RS0113285 or Y1C_RS0103495 or Y1C_RS0104220 or Y1C_RS0120165

66. Glycyl-L-phenylalanine transport via ABC system (GLYPHEabc)
   ATP [cytoplasm] + Glycylphenylalanine [extracellular] + H2O [cytoplasm] => ADP [cytoplasm] + Glycylphenylalanine [cytoplasm] + H+ [cytoplasm] + phosphate [cytoplasm]
   Genes: Y1C_RS0113285 or Y1C_RS0103495 or Y1C_RS0104220 or Y1C_RS0120165

67. Glycyl-L-proline transport via ABC system (GLYPROabc)
   ATP [cytoplasm] + Glycylproline [extracellular] + H2O [cytoplasm] => ADP [cytoplasm] + Glycylproline [cytoplasm] + H+ [cytoplasm] + phosphate [cytoplasm]
   Genes: Y1C_RS0113285 or Y1C_RS0103495 or Y1C_RS0104220 or Y1C_RS0120165

68. Glycyl-L-tyrosine transport via ABC system (GLYTYRabc)
   ATP [cytoplasm] + Glycyl-L-tyrosine [extracellular] + H2O [cytoplasm] => ADP [cytoplasm] + Glycyl-L-tyrosine [cytoplasm] + H+ [cytoplasm] + phosphate [cytoplasm]
   Genes: Y1C_RS0113285 or Y1C_RS0120165 or Y1C_RS0103495 or Y1C_RS0104220

69. Glycine Reversible Transport via Proton Symport (GLYt2r)
   Glycine [extracellular] + H+ [extracellular] <=> Glycine [cytoplasm] + H+ [cytoplasm]
   Genes: 1175632.3.1221_7.peg or 1175632.3.646_7.peg

70. Guanosine Transport in via Proton Symport Reversible (GSNt2r)
   Guanosine [extracellular] + H+ [extracellular] <=> Guanosine [cytoplasm] + H+ [cytoplasm]
   Genes: Y1C_RS0117055

71. H2O Transport via Diffusion (H2Ot)
   H2O [extracellular] <=> H2O [cytoplasm]

72. Heme transport via ABC system (HEMEti), EC 3.6.3.41
   ATP [cytoplasm] + H2O [cytoplasm] + Protoheme [extracellular] => ADP [cytoplasm] + H+ [cytoplasm] + Protoheme [cytoplasm] + phosphate [cytoplasm]

73. hexanesulfonate transport via ABC system (HEXSabc)
   ATP [cytoplasm] + H2O [cytoplasm] + hexanesulfonate [extracellular] => ADP [cytoplasm] + H+ [cytoplasm] + hexanesulfonate [cytoplasm] + phosphate [cytoplasm]
   Genes: Y1C_RS0107910 and Y1C_RS0107920 and (Y1C_RS0111650 or Y1C_RS0107915)

74. Mercury (Hg+2) ABC transporter (HG2abc)
   ATP [cytoplasm] + H2O [cytoplasm] + Hg2+ [cytoplasm] => ADP [cytoplasm] + H+ [cytoplasm] + Hg2+ [extracellular] + phosphate [cytoplasm]
   Genes: Y1C_RS0114040 or Y1C_RS0103830 or Y1C_RS0107325

75. Hypoxanthine transport irreversible (HYXNti)
   Hypoxanthine [extracellular] => Hypoxanthine [cytoplasm]
   Genes: Y1C_RS0100695

76. L-isoleucine transport via ABC system (ILEabc)
   ATP [cytoplasm] + H2O [cytoplasm] + L-isoleucine [extracellular] => ADP [cytoplasm] + H+ [cytoplasm] + L-isoleucine [cytoplasm] + phosphate [cytoplasm]
   Genes: 1175632.3.1091_22.peg or 1175632.3.1092_23.peg or 1175632.3.1093_26.peg or 1175632.3.1094_25.peg or 1175632.3.1095_24.peg

77. Inosine Transport in via Proton Symport, Reversible (INSt2)
   H+ [extracellular] + Inosine [extracellular] <=> H+ [cytoplasm] + Inosine [cytoplasm]
   Genes: Y1C_RS0117055

78. isethionate transport via ABC system (ISETACabc)
   ATP [cytoplasm] + H2O [cytoplasm] + Isethionic acid [extracellular] => ADP [cytoplasm] + H+ [cytoplasm] + Isethionic acid [cytoplasm] + phosphate [cytoplasm]
   Genes: Y1C_RS0107920 and (Y1C_RS0111650 or Y1C_RS0107915) and Y1C_RS0107910

79. Isoniazid permease (ISNZDp)
   Isoniazid [extracellular] <=> Isoniazid [cytoplasm]

80. L-cysteate transport via ABC system (LCYSTabc)
   L-cysteate(1-) [extracellular] + ATP [cytoplasm] + H2O [cytoplasm] => L-cysteate(1-) [cytoplasm] + ADP [cytoplasm] + H+ [cytoplasm] + phosphate [cytoplasm]
   Genes: (Y1C_RS0111650 or Y1C_RS0107915) and Y1C_RS0107920 and Y1C_RS0107910

81. L-leucine transport via ABC system (LEUabc)
   ATP [cytoplasm] + H2O [cytoplasm] + L-leucine [extracellular] => ADP [cytoplasm] + H+ [cytoplasm] + L-leucine [cytoplasm] + phosphate [cytoplasm]
   Genes: 1175632.3.1091_22.peg or 1175632.3.1092_23.peg or 1175632.3.1093_26.peg or 1175632.3.1094_25.peg or 1175632.3.1095_24.peg

82. L-lysine transport out via proton antiport reversible (LYSt3r)
   H+ [extracellular] + L-lysine [cytoplasm] <=> H+ [cytoplasm] + L-lysine [extracellular]
   Genes: Y1C_RS0116055

83. maltohexaose transport via ABC system (MALTHXabc)
   ATP [cytoplasm] + H2O [cytoplasm] + Maltohexaose [extracellular] => ADP [cytoplasm] + H+ [cytoplasm] + Maltohexaose [cytoplasm] + phosphate [cytoplasm]
   Genes: Y1C_RS0123305 or Y1C_RS0123300 or Y1C_RS0123315

84. Maltotriose transport via ABC system (MALTTRabc), EC 3.6.3
   ATP [cytoplasm] + H2O [cytoplasm] + maltotriose [extracellular] => ADP [cytoplasm] + H+ [cytoplasm] + maltotriose [cytoplasm] + phosphate [cytoplasm]
   Genes: unknown gene and Y1C_RS0123300 and Y1C_RS0123305 and Y1C_RS0123315

85. maltose transport via ABC system (MALTabc), EC 3.6.3.19
   ATP [cytoplasm] + H2O [cytoplasm] + Maltose [extracellular] => ADP [cytoplasm] + H+ [cytoplasm] + Maltose [cytoplasm] + phosphate [cytoplasm]
   Genes: Y1C_RS0123300 or unknown genes and Y1C_RS0109935) or (Y1C_RS0123315 and unknown gene and Y1C_RS0123305)

86. L-methionyl-L-alanine transport via ABC system (METALAabc)
   ATP [cytoplasm] + H2O [cytoplasm] + L-methionyl-L-alanine [extracellular] => ADP [cytoplasm] + H+ [cytoplasm] + L-methionyl-L-alanine [cytoplasm] + phosphate [cytoplasm]
   Genes: Y1C_RS0113285 or Y1C_RS0120165 or Y1C_RS0103495 or Y1C_RS0104220

87. D-methionine transport via ABC system (METDabc)
   ATP [cytoplasm] + H2O [cytoplasm] + D-Methionine [extracellular] => ADP [cytoplasm] + H+ [cytoplasm] + D-Methionine [cytoplasm] + phosphate [cytoplasm]
   Genes: unknown gene and Y1C_RS0104615 and Y1C_RS0104605

88. L-methionine S-oxide transport via ABC system (METSOX1abc)
   ATP [cytoplasm] + H2O [cytoplasm] + L-Methionine Sulfoxide [extracellular] => ADP [cytoplasm] + H+ [cytoplasm] + L-Methionine Sulfoxide [cytoplasm] + phosphate [cytoplasm]
   Genes: unknown gene and Y1C_RS0104605 and Y1C_RS0104615

89. L-methionine R-oxide transport via ABC system (METSOX2abc)
   ATP [cytoplasm] + H2O [cytoplasm] + L-methionine-R-sulfoxide [extracellular] => ADP [cytoplasm] + H+ [cytoplasm] + L-methionine-R-sulfoxide [cytoplasm] + phosphate [cytoplasm]
   Genes: Y1C_RS0104605 and Y1C_RS0104615 and unknown gene

90. L-methionine transport via ABC system (METabc)
   ATP [cytoplasm] + H2O [cytoplasm] + L-methionine [extracellular] => ADP [cytoplasm] + H+ [cytoplasm] + L-methionine [cytoplasm] + phosphate [cytoplasm]
   Genes: 1175632.3.651_23.peg or 1175632.3.917_25.peg or 1175632.3.918_23.peg or 1175632.3.919_24.peg

91. Menaquinone Secretion/ Uptake (Menaquinone 8) (MK8t)
   Menaquinone 8 [cytoplasm] <=> Menaquinone 8 [extracellular]

92. manganese transport in via proton symport (MNt2)
   H+ [extracellular] + Mn2+ [extracellular] => H+ [cytoplasm] + Mn2+ [cytoplasm]
   Genes: Y1C_RS0117685 or Y1C_RS0105020 or Y1C_RS0106175 or Y1C_RS0111800

93. MOPS transport via ABC system (MOPSabc)
   ATP [cytoplasm] + H2O [cytoplasm] + 3-(n-Morpholino)Propanesulfonic Acid [extracellular] => ADP [cytoplasm] + H+ [cytoplasm] + 3-(n-Morpholino)Propanesulfonic Acid [cytoplasm] + phosphate [cytoplasm]
   Genes: Y1C_RS0107910 and (Y1C_RS0111650 or Y1C_RS0107915) and Y1C_RS0107920

94. methanesulfonate transport via ABC system (periplasm) (MSO3abc)
   ATP [cytoplasm] + H2O [cytoplasm] + methanesulfonate [extracellular] => ADP [cytoplasm] + H+ [cytoplasm] + methanesulfonate [cytoplasm] + phosphate [cytoplasm]
   Genes: Y1C_RS0107920 and (Y1C_RS0107915 or Y1C_RS0111650) and Y1C_RS0107910

95. Uptake of Nicotinic Acid (NACUP)
   Nicotinate [extracellular] => Nicotinate [cytoplasm]
   Genes: 1175632.3.2609.peg

96. Sodium Proton Antiporter (H:Na Is 1:1) (NAt3_1)
   H+ [extracellular] + Sodium [cytoplasm] <=> H+ [cytoplasm] + Sodium [extracellular]
   Genes: Y1C_RS0114695 or Y1C_RS0121140 or (unknown gene and Y1C_RS0121140)

97. Transport of Ammonium ion (NH4tb), EC 3.2.1.18
   Ammonium [extracellular] <=> Ammonium [cytoplasm]

98. nickel transport via ABC system (NIabc), EC 3.6.3.24
   ATP [cytoplasm] + H2O [cytoplasm] + nickel [extracellular] => ADP [cytoplasm] + H+ [cytoplasm] + nickel [cytoplasm] + phosphate [cytoplasm]
   Genes: Y1C_RS0109525

99. NMN permease (NMNP)
   NMN [extracellular] => NMN [cytoplasm]
   Genes: 1175632.3.3147_8.peg

100. nitrate transport in via proton symport (NO3t2)
   H+ [extracellular] + Nitrate [extracellular] => H+ [cytoplasm] + Nitrate [cytoplasm]
   Genes: Y1C_RS0101635

101. nitrate transport in via nitrite antiport (NO3t7)
   Nitrite [cytoplasm] + Nitrate [extracellular] => Nitrite [extracellular] + Nitrate [cytoplasm]
   Genes: 1175632.3.321_9.peg

102. O2 transport in via diffusion (O2t5i)
   O2 [extracellular] => O2 [cytoplasm]

103. Oxalate secretion by diffusion (OXAte)
   oxalate(2-) [cytoplasm] => oxalate(2-) [extracellular]

104. Lead (Pb+2) ABC transporter (PBt)
   ATP [cytoplasm] + H2O [cytoplasm] + Lead [cytoplasm] => ADP [cytoplasm] + H+ [cytoplasm] + Lead [extracellular] + phosphate [cytoplasm]
   Genes: Y1C_RS0114040 or Y1C_RS0107325 or Y1C_RS0103830

105. L-phenylalanine reversible transport via proton symport (PHEt2r)
   H+ [extracellular] + L-phenylalanine [extracellular] <=> H+ [cytoplasm] + L-phenylalanine [cytoplasm]
   Genes: 1175632.3.3695_17.peg

106. pimelate transport via diffusion, reversible (PIMEtr)
   Pimelate [extracellular] <=> Pimelate [cytoplasm]

107. phosphate transport via ABC system (PIabc), EC 3.6.3.27
   ATP [cytoplasm] + H2O [cytoplasm] + phosphate [extracellular] => ADP [cytoplasm] + H+ [cytoplasm] + 2 phosphate [cytoplasm]
   Genes: Y1C_RS0113155 and Y1C_RS0113145 and Y1C_RS0113150 and Y1C_RS0113140

108. Transport of Orthophosphate (PIt6b), EC 3.2.1.18
   H+ [extracellular] + phosphate [extracellular] <=> H+ [cytoplasm] + phosphate [cytoplasm]
   Genes: Y1C_RS0103660

109. Pantothenate sodium symporter (PNTOt4)
   Sodium [extracellular] + (R)-Pantothenate [extracellular] => Sodium [cytoplasm] + (R)-Pantothenate [cytoplasm]
   Genes: 1175632.3.4180.peg

110. Diphosphate exporter (PPIte)
   Diphosphate [cytoplasm] => Diphosphate [extracellular]
   Genes: Y1C_RS0103660

111. Transport of Proline via Pat4 (PROPAT4te)
   L-proline [extracellular] <=> L-proline [cytoplasm]
   Genes: Y1C_RS0106375 or Y1C_RS0123065

112. L-proline transport via ABC system (PROabc)
   ATP [cytoplasm] + H2O [cytoplasm] + L-proline [extracellular] => ADP [cytoplasm] + H+ [cytoplasm] + phosphate [cytoplasm] + L-proline [cytoplasm]
   Genes: Y1C_RS0119940 or Y1C_RS0122470 or Y1C_RS0119935 or Y1C_RS0119930

113. L proline transport in via proton symport (PROt2)
   H+ [extracellular] + L-proline [extracellular] => H+ [cytoplasm] + L-proline [cytoplasm]
   Genes: Y1C_RS0123065 or Y1C_RS0106375

114. L-serine reversible transport via proton symport (SERt2r)
   H+ [extracellular] + L-serine [extracellular] <=> H+ [cytoplasm] + L-serine [cytoplasm]
   Genes: Y1C_RS0103225

115. spermidine transport via ABC system (SPMDabc), EC 3.6.3.31
   ATP [cytoplasm] + H2O [cytoplasm] + Spermidine [extracellular] => ADP [cytoplasm] + H+ [cytoplasm] + phosphate [cytoplasm] + Spermidine [cytoplasm]

116. succinate transport via proton symport (SUCCt2r)
   H+ [extracellular] + Succinate [extracellular] <=> H+ [cytoplasm] + Succinate [cytoplasm]

117. sulfoacetate transport via ABC system (SULFACabc)
   ATP [cytoplasm] + H2O [cytoplasm] + sulfoacetate [extracellular] => ADP [cytoplasm] + H+ [cytoplasm] + phosphate [cytoplasm] + sulfoacetate [cytoplasm]
   Genes: Y1C_RS0107920 and (Y1C_RS0111650 or Y1C_RS0107915) and Y1C_RS0107910

118. sulfate transport via ABC system (SULabc), EC 3.6.3.25
   ATP [cytoplasm] + H2O [cytoplasm] + sulfate [extracellular] => ADP [cytoplasm] + H+ [cytoplasm] + phosphate [cytoplasm] + sulfate [cytoplasm]
   Genes: (Y1C_RS0110255 or Y1C_RS0106475) and (Y1C_RS0116340 or Y1C_RS0110270) and Y1C_RS0110265 and Y1C_RS0110260

119. taurine transport via ABC system (TAURabc), EC 3.6.3.36
   ATP [cytoplasm] + H2O [cytoplasm] + Taurine [extracellular] => ADP [cytoplasm] + H+ [cytoplasm] + phosphate [cytoplasm] + Taurine [cytoplasm]
   Genes: (Y1C_RS0107910 and Y1C_RS0107920 and (Y1C_RS0111650 or Y1C_RS0107915)) or Y1C_RS0108120

120. Thymidine Transport in via Proton Symport Reversible (THMDt2r)
   H+ [extracellular] + Thymidine [extracellular] <=> H+ [cytoplasm] + Thymidine [cytoplasm]
   Genes: Y1C_RS0117055

121. Thiamine Transport in via Proton Antiport (THMt3)
   H+ [cytoplasm] + Thiamin [extracellular] <=> H+ [extracellular] + Thiamin [cytoplasm]
   Genes: Y1C_RS0101100 or Y1C_RS0104550

122. L-tryptophan reversible transport via proton symport (TRPt2r)
   H+ [extracellular] + L-tryptophan [extracellular] <=> H+ [cytoplasm] + L-tryptophan [cytoplasm]
   Genes: 1175632.3.3695_17.peg

123. thiosulfate transport via ABC system (TSULabc), EC 3.6.3.25
   ATP [cytoplasm] + H2O [cytoplasm] + thiosulfate(2-) [extracellular] => ADP [cytoplasm] + H+ [cytoplasm] + phosphate [cytoplasm] + thiosulfate(2-) [cytoplasm]
   Genes: Y1C_RS0110270 or Y1C_RS0116340 or Y1C_RS0106475 or Y1C_RS0110255

124. L-tyrosine reversible transport via proton symport (TYRt2r)
   H+ [extracellular] + L-tyrosine [extracellular] <=> H+ [cytoplasm] + L-tyrosine [cytoplasm]
   Genes: 1175632.3.3695_17.peg

125. uracil transport in via proton symport (URAt2)
   H+ [extracellular] + uracil [extracellular] => H+ [cytoplasm] + uracil [cytoplasm]
   Genes: Y1C_RS0101100 or Y1C_RS0104550

126. Uridine Transport in via Proton Symport Reversible (URIt2r)
   H+ [extracellular] + Uridine [extracellular] <=> H+ [cytoplasm] + Uridine [cytoplasm]
   Genes: Y1C_RS0117055

127. L-valine transport via ABC system (VALabc)
   ATP [cytoplasm] + H2O [cytoplasm] + L-valine [extracellular] => ADP [cytoplasm] + H+ [cytoplasm] + phosphate [cytoplasm] + L-valine [cytoplasm]
   Genes: 1175632.3.1091_22.peg or 1175632.3.1092_23.peg or 1175632.3.1093_26.peg or 1175632.3.1094_25.peg or 1175632.3.1095_24.peg

128. xanthine transport in via proton symport (XANt2)
   H+ [extracellular] + Xanthine [extracellular] => H+ [cytoplasm] + Xanthine [cytoplasm]
   Genes: 1175632.3.2830.peg

129. Major Facilitator(MFS) TCDB:2.A.1.14.6 (r2137)
   Chloride [extracellular] <=> Chloride [cytoplasm]

130. Copper transport via ABC system (Cuabc), EC 3.6.3.4
   ATP [cytoplasm] + Cu2+ [extracellular] + H2O [cytoplasm] => ADP [cytoplasm] + Cu2+ [cytoplasm] + H+ [cytoplasm] + phosphate [cytoplasm]
   Genes: Y1C_RS0114040 or Y1C_RS0103830 or Y1C_RS0107325

131. Copper export via ATPase (Cut1), EC 3.6.3, 3.6.3.4
   ATP [cytoplasm] + Cu2+ [cytoplasm] + H2O [cytoplasm] => ADP [cytoplasm] + Cu2+ [extracellular] + H+ [cytoplasm] + phosphate [cytoplasm]
   Genes: Y1C_RS0114040 or Y1C_RS0103830 or Y1C_RS0107325

132. glucose/mannose:H+ permease (D_GLUMANt)
   D-Glutamate [extracellular] + H+ [cytoplasm] + D-Mannose [cytoplasm] <=> D-Glutamate [cytoplasm] + H+ [extracellular] + D-Mannose [extracellular]
   Genes: Y1C_RS0105555 or Y1C_RS0113425

133. D-mannose transport in via proton symport reversible (MANt2r)
   H+ [extracellular] + D-Mannose [extracellular] <=> H+ [cytoplasm] + D-Mannose [cytoplasm]
   Genes: Y1C_RS0113425 or Y1C_RS0105555

134. magnesium transport via ABC system (MG2abc), EC 3.6.3.2
   ATP [cytoplasm] + H2O [cytoplasm] + magnesium [extracellular] => ADP [cytoplasm] + H+ [cytoplasm] + magnesium [cytoplasm] + phosphate [cytoplasm]

135. magnesium transport in/out via permease (no H+) (MGt5)
   magnesium [cytoplasm] <=> magnesium [extracellular]
   Genes: Y1C_RS0123285

Genes: Y1C_RS0118410, Y1C_RS0117055, 1175632.3.2726_54.peg, Y1C_RS0113285, Y1C_RS0120165, Y1C_RS0104220, Y1C_RS0103495, 1175632.3.646.peg, 1175632.3.1221.peg, Y1C_RS0101100, Y1C_RS0104550, Y1C_RS0109935, Y1C_RS0107910, Y1C_RS0107920, Y1C_RS0111650, Y1C_RS0107915, Y1C_RS0113605, Y1C_RS0113600, Y1C_RS0107325, Y1C_RS0103830, Y1C_RS0114040, Y1C_RS0119515, Y1C_RS0105615, Y1C_RS0123285, Y1C_RS0103225, Y1C_RS0105555, Y1C_RS0113425, Y1C_RS0104670, Y1C_RS0103040, Y1C_RS0122815, Y1C_RS0122820, Y1C_RS0122810, Y1C_RS0100885, Y1C_RS0119940, Y1C_RS0122470, Y1C_RS0119930, Y1C_RS0119935, Y1C_RS0119950, Y1C_RS0120420, 1175632.3.1221_7.peg, 1175632.3.646_7.peg, Y1C_RS0100210, Y1C_RS0100215, Y1C_RS0100205, Y1C_RS0100695, 1175632.3.1091_22.peg, 1175632.3.1092_23.peg, 1175632.3.1093_26.peg, 1175632.3.1094_25.peg, 1175632.3.1095_24.peg, Y1C_RS0117695, Y1C_RS0114715, Y1C_RS0114710, Y1C_RS0116055, Y1C_RS0123305, Y1C_RS0123300, Y1C_RS0123315, Y1C_RS0104615, Y1C_RS0104605, 1175632.3.651_23.peg, 1175632.3.917_25.peg, 1175632.3.918_23.peg, 1175632.3.919_24.peg, Y1C_RS0117685, Y1C_RS0105020, Y1C_RS0106175, Y1C_RS0111800, 1175632.3.2609.peg, Y1C_RS0114695, Y1C_RS0121140, Y1C_RS0109525, 1175632.3.3147_8.peg, Y1C_RS0101635, 1175632.3.321_9.peg, 1175632.3.3695_17.peg, Y1C_RS0113155, Y1C_RS0113145, Y1C_RS0113150, Y1C_RS0113140, Y1C_RS0103660, 1175632.3.4180.peg, Y1C_RS0106375, Y1C_RS0123065, Y1C_RS0110255, Y1C_RS0106475, Y1C_RS0116340, Y1C_RS0110270, Y1C_RS0110265, Y1C_RS0110260, Y1C_RS0108120, 1175632.3.2830.peg, Y1C_RS0107420, Y1C_RS0107410, Y1C_RS0107415